Histidine metabolism in Lactiplantibacillus plantarum
Subsystem of Lactobacillus plantarum strain 80 (Tjmoutinho/Lactobacillus), a genome-scale metabolic model of Lactiplantibacillus plantarum. It holds 15 reactions and 15 genes.
The model file names no subsystems; reactions are grouped by the subsystem or pathway that their identifiers have in BiGG, VMH, KEGG or MetaCyc, so a group may be only a fragment of its pathway.

- 2-Oxoglutarate + L-histidinol-phosphate <=> L-Glutamate + imidazole acetol-phosphate in the cytosol. 5-Amino-2-oxopentanoate:2-oxoglutarate aminotransferase (EC 2.6.1.9), encoded by 1590_._157_._peg_._2724.
- L-Glutamate + Formamide => H2O + N-Formimino-L-glutamate in the cytosol. N-Formimino-L-glutamate formiminohydrolase (EC 3.5.3.8), encoded by 1590_._157_._peg_._635.
- L-Glutamate + 5-Formiminotetrahydrofolate <=> Tetrahydrofolate + N-Formimino-L-glutamate in the cytosol. 5-Formiminotetrahydrofolate:L-glutamate N-formiminotransferase (EC 2.1.2.5), encoded by 1590_._157_._peg_._1442.
- ATP + PRPP => PPi + H+ + Phosphoribosyl-ATP in the cytosol. 1-(5-phospho-D-ribosyl)-ATP:diphosphate phospho-alpha-D-ribosyl-transferase (EC 2.4.2.17), encoded by 1590_._157_._peg_._2715.
- H2O + Phosphoribosyl-ATP => PPi + 2 H+ + Phosphoribosyl-AMP in the cytosol. Phosphoribosyl-ATP pyrophosphohydrolase (EC 3.6.1.31), encoded by 1590_._157_._peg_._2722 and 1590_._157_._peg_._2723.
- H2O + Phosphoribosyl-AMP <=> phosphoribosylformiminoaicar-phosphate in the cytosol. 1-(5-phospho-D-ribosyl)-AMP 1,6-hydrolase (EC 3.5.4.19), encoded by 1590_._157_._peg_._2722 and 1590_._157_._peg_._2723.
- H+ + phosphoribosylformiminoaicar-phosphate <=> phosphoribulosylformimino-AICAR-phosphate in the cytosol. N-(5'-Phospho-D-ribosylformimino)-5-amino-1- (5''-phospho-D-ribosyl)-4-imidazolecarboxamide ketol-isomerase (EC 5.3.1.16), encoded by 1590_._157_._peg_._2720.
- L-Glutamine + phosphoribulosylformimino-AICAR-phosphate => L-Glutamate + 2 H+ + D-erythro-imidazol-glycerol-phosphate + AICAR in the cytosol. Imidazole-glycerol-3-phosphate synthase (EC 2.4.2.-, 4.1.3.-, 4.3.2.10), encoded by 1590_._157_._peg_._2721.
- D-erythro-imidazol-glycerol-phosphate => H2O + imidazole acetol-phosphate in the cytosol. D-erythro-1-(Imidazol-4-yl)glycerol 3-phosphate hydro-lyase (EC 4.2.1.19), encoded by 1590_._157_._peg_._2718 or 1590_._157_._peg_._2981.
- H2O + L-histidinol-phosphate => Phosphate + L-Histidinol in the cytosol. L-Histidinol-phosphate phosphohydrolase (EC 3.1.3.15), encoded by 1590_._157_._peg_._2714.
- NAD + L-Histidinol <=> NADH + H+ + L-Histidinal in the cytosol. L-Histidinol:NAD+ oxidoreductase (EC 1.1.1.23), encoded by 1590_._157_._peg_._2717 or 1590_._157_._peg_._2717.
- H2O + NAD + L-Histidinal => NADH + 2 H+ + L-Histidine in the cytosol. L-Histidinal:NAD+ oxidoreductase (EC 1.1.1.23), encoded by 1590_._157_._peg_._2717 or 1590_._157_._peg_._2717.
- H2O + Anserine <=> beta-Alanine + 1-Methylhistidine in the cytosol. beta-Alanyl-N(pai)-methyl-L-histidine hydrolase (EC 3.4.13.20, 3.4.13.5), encoded by 1590_._157_._peg_._763.
- H2O + N-Formyl-L-aspartate <=> L-Aspartate + Formate in the cytosol. N-Formyl-L-aspartate amidohydrolase (EC 3.5.1.15, 3.5.1.8), encoded by 1590_._157_._peg_._722.
- H2O + NAD + Imidazole acetaldehyde => NADH + 2 H+ + 4-Imidazoleacetate in the cytosol. Imidazole acetaldehyde:NAD+ oxidoreductase (EC 1.2.1.3), encoded by 1590_._157_._peg_._2943.

Genes: 1590_._157_._peg_._2724, 1590_._157_._peg_._2715, 1590_._157_._peg_._2714, 1590_._157_._peg_._2717, 1590_._157_._peg_._2722, 1590_._157_._peg_._2723, 1590_._157_._peg_._763, 1590_._157_._peg_._2720, 1590_._157_._peg_._722, 1590_._157_._peg_._2721, 1590_._157_._peg_._2943, 1590_._157_._peg_._635, 1590_._157_._peg_._2718, 1590_._157_._peg_._2981, 1590_._157_._peg_._1442